2014_09_10_model (marichards/methanococcus), a genome-scale metabolic model of an organism or community that the file does not name: subsystems with one or two reactions
The model file names no subsystems; reactions are grouped by the subsystem or pathway that their identifiers have in BiGG, VMH, KEGG or MetaCyc, so a group may be only a fragment of its pathway.

Benzoate degradation
- H + 4-Carboxymuconolactone => 3-oxoadipate-enol-lactone + CO2 in the cytosol. 4-Carboxymuconolactone carboxy-lyase (EC 4.1.1.44), encoded by mmp0807 or mmp0486.

Lysine degradation
- L-Lysine <=> L-beta-Lysine in the cytosol. L-Lysine 2,3-aminomutase (EC 5.4.3.2), encoded by mmp0861.
- 2-Oxo-6-aminocaproate => H + H2O + delta1-Piperideine-2-carboxylate in the cytosol. 6-Amino-2-oxohexanoate cyclation, no gene assigned.

Selenocompound metabolism
- H2O + ATP + Selenide <=> 2 H + Phosphate + AMP + Selenophosphate in the cytosol. ATP:selenide, water phosphotransferase (EC 2.7.9.3), encoded by mmp1723.

superpathway of chorismate metabolism
- H2O + GTP => H + Formate + 7_8-Dihydroneopterin_3'-triphosphate in the cytosol. GTP 7,8-8,9-dihydrolase (EC 3.5.4.16), encoded by mmp0034.
- H + Farnesylfarnesylgeraniol + 1-4-Dihydroxy-2-naphthoate => CO2 + PPi + 2-Demethylmenaquinol_8 in the cytosol. 1,4-dihydroxy-2-naphthoate octaprenyltransferase (EC 2.5.1.74), no gene assigned.

D-Alanine metabolism
- L-Alanine <=> D-Alanine in the cytosol. L-Alanine racemase (EC 5.1.1.1), encoded by mmp1512.
- ATP + 2 D-Alanine => H + Phosphate + ADP + Ala-Ala in the cytosol. D-AlanineD-Alanine ligase (ADP-forming) (EC 6.3.2.4), no gene assigned.

Glycerolipid metabolism
- NAD + Glycerol <=> H + NADH + D-Glyceraldehyde in the cytosol. Glycerol:NAD+ oxidoreductase (EC 1.1.1.-, 1.1.1.1, 1.1.1.21), encoded by mmp0802.
- ATP + Glycerol => ADP + Glycerol-3-phosphate in the cytosol. ATP:glycerol 3-phosphotransferase (EC 2.7.1.30), no gene assigned.

Butanoate metabolism
- H + CoA + ATP + Acetoacetate => PPi + AMP + Acetoacetyl-CoA in the cytosol. Acetoacetate:CoA ligase (AMP-forming) (EC 6.2.1.16), encoded by mmp0566.

Glyoxylate and dicarboxylate metabolism
- Formate + NAD => CO2 + NADH in the cytosol. Formate F420 oxidoreductase (EC 1.17.1.9, 1.2.1.2), encoded by (mmp0138 and mmp0139) or (mmp1297 and mmp1298).
- Tartrate => H2O + Oxaloacetate in the cytosol. R-Tartrate hydro-lyase (EC 4.2.1.32), encoded by mmp1548 or mmp0130.

Carbon fixation in photosynthetic organisms
- D-fructose-6-phosphate + Glyceraldehyde3-phosphate <=> D-Xylulose5-phosphate + D-Erythrose4-phosphate in the cytosol. D-Fructose 6-phosphate:D-glyceraldehyde-3-phosphate glycolaldehyde (EC 2.2.1.1), encoded by mmp1113 or mmp1115.

long-chain fatty acid activation
- H + CoA + ATP + Octadecanoate (n-C18:0) => PPi + AMP + Stearyl CoA n C180CoA C39H66N7O17P3S in the cytosol. fatty-acid--CoA ligase (octadecanoate) (EC 6.2.1.3), encoded by mmp0566.
- H + CoA + ATP + Myristic_acid => PPi + AMP + Myristoyl-CoA in the cytosol. fatty-acid--CoA ligase (tetradecanoate) (EC 6.2.1.3), encoded by mmp0566.

Pentose and glucuronate interconversions
- UTP + Glucose-1-phosphate <=> PPi + UDP-glucose in the cytosol. UTP:alpha-D-glucose-1-phosphate uridylyltransferase (EC 2.7.7.9), encoded by mmp1091.
- H2O + 2 NAD + UDP-glucose <=> 3 H + 2 NADH + UDPglucuronate in the cytosol. UDPglucose:NAD+ oxidoreductase (EC 1.1.1.22), encoded by mmp0706.

superpathway of purine nucleotides de novo biosynthesis II
- Formate + ATP + GAR => H + Phosphate + ADP + N-Formyl-GAR in the cytosol. glycinamide ribonucleotide transformylase (EC 2.1.2.-), encoded by mmp0123.

superpathway of histidine, purine, and pyrimidine biosynthesis
- Ubiquinone-8 + S-Dihydroorotate => Ubiquinol-8 + Orotate in the cytosol. dihydoorotic acid dehydrogenase (quinone8) (EC 1.3.3.1, 1.3.5.2), encoded by mmp0439 and mmp0919.

Fructose and mannose metabolism
- L-Fuculose1-phosphate <=> Glycerone-phosphate + L-Lactaldehyde in the cytosol. L-Fuculose-1-phosphate lactaldehyde-lyase (EC 4.1.2.17), encoded by mmp1187.
- D-mannose-6-phosphate <=> D-Mannose1-phosphate in the cytosol. D-Mannose 6-phosphate 1,6-phosphomutase (EC 5.4.2.8), encoded by mmp1372 or mmp1077.

Fatty acid biosynthesis
- H + CoA + ATP + Palmitate => PPi + AMP + Palmitoyl-CoA in the cytosol. Palmitate:CoA ligase (AMP-forming) (EC 6.2.1.3), encoded by mmp0566.
- CO2 + CoA + Acetoacetyl-ACP => H + Acetyl-CoA + Malonyl-acyl-carrierprotein- in the cytosol. beta-ketoacyl-ACP synthase (2) (EC 2.3.1.180), encoded by mmp1211.

Synthesis and degradation of ketone bodies
- Acetyl-CoA + H2O + Acetoacetyl-CoA => H + CoA + HMG-CoA in the cytosol. (S)-3-Hydroxy-3-methylglutaryl-CoA acetoacetyl-CoA-lyase (EC 2.3.3.10, 4.1.3.5), encoded by mmp1211.

Galactose metabolism
- UDP-glucose <=> UDP-galactose in the cytosol. UDPglucose 4-epimerase (EC 5.1.3.2), encoded by mmp1090.

Phenylalanine metabolism
- 2-Oxoglutarate + L-Phenylalanine <=> L-Glutamate + Phenylpyruvate in the cytosol. L-Phenylalanine:2-oxoglutarate aminotransferase (EC 2.6.1.1, 2.6.1.5, 2.6.1.57), encoded by mmp1072 or (mmp1216 and mmp1527).
- CoA + NAD + Acetaldehyde <=> H + Acetyl-CoA + NADH in the cytosol. acetaldehyde:NAD+ oxidoreductase (CoA-acetylating) (EC 1.2.1.10), encoded by mmp1423.

Polyketide sugar unit biosynthesis
- 2-Oxoglutarate + dTDP-4-amino-4_6-dideoxy-D-glucose <=> L-Glutamate + dTDP-4-oxo-6-deoxy-D-glucose in the cytosol. dTDP-4-amino-4,6-dideoxy-D-glucose:2-oxoglutarate aminotransferase (EC 2.6.1.33), encoded by mmp0351.

aerobic respiration I (cytochrome c)
- Succinate + Ubiquinone-8 <=> Fumarate + Ubiquinol-8 in the cytosol. succinate dehydrogenase (irreversible) (EC 1.3.5.1, 1.3.99.1), encoded by (mmp1277 and mmp1067) or mmp1277.

enterobacterial common antigen biosynthesis
- UDP-N-acetylglucosamine + Undecaprenylphosphate <=> UMP + Undecaprenyl_diphospho_N-acetyl-glucosamine in the cytosol. UDP-N-acetylglucosamine:undecaprenylphosphate N-acetylglucosamine -1-phosphate transferase (EC 2.7.8.33), encoded by mmp1423.

rubber biosynthesis
- Isopentenyldiphosphate + Farnesyldiphosphate => PPi + trans_trans_cis-Geranylgeranyl_diphosphate in the cytosol. Farnesyl diphosphate:Isopentenyl diphosphate farnesyl transferase (EC 2.5.1.-), encoded by mmp1345.

Carbon fixation pathways in prokaryotes
- Fumarate + FADH2 => Succinate + FAD in the cytosol. Succinate:(acceptor) oxidoreductase (EC 1.3.99.1), encoded by mmp1277 and mmp1067.

(aminomethyl)phosphonate degradation
- H2O + PPi => 2 H + 2 Phosphate in the cytosol. Pyrophosphate phosphohydrolase (EC 3.6.1.1), encoded by mmp0219.

aminopropanol phosphate biosynthesis II
- CO2 + Aminoacetone <=> H + L-2-Amino-acetoacetate in the cytosol. L-2-amino-3-oxobutanoate decarboxylation (spontaneous), no gene assigned.

Tropane, piperidine and pyridine alkaloid biosynthesis
- 2-Aminoadipate_6-semialdehyde => H + H2O + delta1-Piperideine-6-L-carboxylate in the cytosol. 2-Aminoadipate 6-semialdehyde (EC 1.4.1.18), no gene assigned.

Sulfur metabolism
- 4 H + Sulfite + 3 NADPH => 3 H2O + 3 NADP + H2S in the cytosol. hydrogen-sulfide:NADP+ oxidoreductase (EC 1.8.1.2, 1.8.2.2), encoded by mmp0078.

heptadecane biosynthesis
- H + ATP + Octadecanoate (n-C18:0) + ACP => PPi + AMP + Octadecanoyl-ACP in the cytosol. acyl-[acyl-carrier-protein] synthetase  (n-C18:0) (EC 6.2.1.20), no gene assigned.

L-lysine biosynthesis I
- L-Aspartate4-semialdehyde + Pyruvate => H + 2 H2O + Dihydrodipicolinate in the cytosol. L-Aspartate-4-semialdehyde hydro-lyase (adding pyruvate and (EC 4.2.1.52), encoded by mmp0576.

L-isoleucine degradation I
- CoA + NAD + 3MOP => CO2 + NADH + 2-Methylbutyryl-CoA in the cytosol. (S)-3-methyl-2-oxopentanoate:NAD+ 2-oxidoreductase (EC 1.2.1.-, 1.2.1.25), encoded by mmp1259.

L-leucine degradation I
- CoA + NAD + 4MOP => CO2 + NADH + Isovaleryl-CoA in the cytosol. 4-Methyl-2-oxopentanoate:NAD+ oxidoreductase (EC 1.2.1.25), no gene assigned.

Lipid A-core biosynthesis (E. coli K-12)
- ADP-L-glycero-D-manno-heptose + kdo2-lipid_a => ADP + heptosyl-kdo2-lipidA in the cytosol. heptosyltransferase I (LPS core synthesis) (EC 2.4.-.-), no gene assigned.
- ADP-L-glycero-D-manno-heptose + heptosyl-kdo2-lipidA => ADP + heptosyl-heptosyl-kdo2-lipidA in the cytosol. heptosyltransferase II (LPS core synthesis) (EC 2.-.-.-), no gene assigned.

Taurine and hypotaurine metabolism
- 2-Oxoglutarate + O2 + Taurine => CO2 + Sulfite + Succinate + Aminoacetaldehyde in the cytosol. Taurine, 2-oxoglutarate:O2 oxidoreductase (sulfite-forming) (EC 1.14.11.17), no gene assigned.
- ADP + Acetylphosphate => H + Acetate + ATP in the cytosol. ATP:acetate phosphotransferase (EC 2.7.2.1, 2.7.2.15), no gene assigned.

Glycerophospholipid metabolism
- H + NADH + Glycerone-phosphate => NAD + Glycerol-3-phosphate in the cytosol. sn-Glycerol-3-phosphate:NAD+ 2-oxidoreductase (EC 1.1.1.8, 1.1.1.94), no gene assigned.

superpathway of (Kdo)2-lipid A biosynthesis
- D-Ribulose5-phosphate => D-Arabinose5-phosphate in the cytosol. D-Arabinose-5-phosphate ketol-isomerase (EC 5.3.1.13), encoded by mmp1016.

beta-Alanine metabolism
- H + L-Aspartate => CO2 + beta-Alanine in the cytosol. L-Aspartate 1-carboxy-lyase (EC 4.1.1.11, 4.1.1.15), no gene assigned.
- ATP + Pantoate + beta-Alanine => PPi + AMP + PAN in the cytosol. (R)-Pantoate:beta-alanine ligase (AMP-forming) (EC 6.3.2.1), encoded by mmp0087.

ophiobolin F biosynthesis
- Isopentenyldiphosphate + Geranylgeranyl_diphosphate => PPi + All trans Pentaprenyl diphosphate C25H41O7P2 in the cytosol. GGTT (EC 2.5.1.81), encoded by mmp0045.

Fatty Acid Degradation
- 2 Acetyl-CoA => CoA + Acetoacetyl-CoA in the cytosol. Acetyl-CoA:acetyl-CoA C-acetyltransferase (EC 2.3.1.9), encoded by mmp1212.

Exchange
- 0.246697 L-Arginine + 0.00309647 CoA + 0.127801 L-Methionine + 35.5403 H2O + 0.427934 L-Alanine + 0.211073 L-Threonine + 0.00309647 NADP + 0.00309647 Mg + 0.00309647 Menaquinone_8 + 0.00309647 NAD + 0.00309647 Riboflavin + 40.1102 ATP + 0.200831 L-Aspartate + 0.50987 Glycine + 0.285438 L-Lysine + 0.179456 L-Serine + 0.00309647 Siroheme + 0.00309647 Fe2 + 0.0841036 CTP + 0.135407 GTP + 0.00309647 Putrescine + 0.00309647 Spermidine + 0.219088 L-Glutamate + 0.219088 L-Glutamine + 0.0214393 dATP + 0.0761465 L-Cysteine + 0.0214393 TTP + 0.375389 L-Leucine + 0.00309647 K + 0.00309647 S-Adenosyl-L-methionine + Protein_biosynthesis + 0.0908319 UTP + 0.120677 L-Tyrosine + DNA_replication + 0.00309647 Co2 + 0.200831 L-Asparagine + 0.00309647 FAD + 0.00309647 Ubiquinone-8 + 0.0250106 Bactoprenyl_diphosphate + 0.0472019 L-Tryptophan + 0.0106076 dCTP + 0.00309647 Pyridoxal_phosphate + 0.184355 L-Proline + 0.00309647 TPP + RNA_transcription + 0.241799 L-Isoleucine + 0.154519 L-Phenylalanine + 0.0106076 dGTP + 0.0792636 L-Histidine + 0.00309647 Cl- + 0.352233 L-Valine + 0.00309647 Sulfate + 0.00309647 2-Demethylmenaquinone_8 + 0.00309647 fe3 + 0.0250106 Peptidoglycan_polymer_n_subunits + 0.010648 Isoheptadecanoylcardiolipin_B._subtilis + 0.010648 Stearoylcardiolipin_B._subtilis + 0.010648 Diisoheptadecanoylphosphatidylethanolamine + 0.010648 Diisoheptadecanoylphosphatidylglycerol + 0.00309647 GSH + 0.010648 Dianteisoheptadecanoylphosphatidylethanolamine + 0.00309647 Ca2 + 0.010648 Dianteisoheptadecanoylphosphatidylglycerol + 0.00309647 5-Methyltetrahydrofolate + 0.00309647 Tetrahydrofolate + 0.0250106 core_oligosaccharide_lipid_A + 0.010648 Phosphatidylglycerol_dioctadecanoyl + 0.00309647 Calomide + 0.010648 Anteisoheptadecanoylcardiolipin_B._subtilis + 0.00309647 ACP + 0.010648 phosphatidylethanolamine_dioctadecanoyl + 0.00309647 10-Formyltetrahydrofolate + 0.00309647 Heme => 40 H + 39.9969 Phosphate + 40 ADP + 0.484612 PPi + 0.00309647 Dimethylbenzimidazole + 0.00309647 apo-ACP + Biomass + 0.0250106 Peptidoglycan_polymer_n-1_subunits + 0.00309647 Cobinamide in the cytosol. GramNegativeBiomass auto biomass, no gene assigned.

glycolysis V (Pyrococcus)
- ADP + (2R,3S,4R,5R)-2,3,4,5,6-pentahydroxyhexanal <=> D-glucose-6-phosphate + AMP in the cytosol. ADP:D-glucose 6-phosphotransferase (EC 2.7.1.147), encoded by mmp1296.

coenzyme M biosynthesis I
- L-Cysteine + sulfoacetaldehyde <=> H2O + 2-(sulfomethyl)thiazolidine-4-carboxylate in the cytosol. sulfomethyl thiazolidine synthase, no gene assigned.
- H2O + sulfoethylcysteine <=> NH3 + CoM + Pyruvate in the cytosol. coenzyme M synthase, no gene assigned.

mixed acid fermentation
- H + Formate => CO2 + H2 in the cytosol. Formate-hydrogen lyase, encoded by mmp1298.

superpathway of branched chain amino acid biosynthesis
- H + NADPH + 2-Aceto-2-hydroxybutanoate <=> NADP + 2_3-Dihydroxy-3-methylvalerate in the cytosol. ketol-acid reductoisomerase (2-Acetolactate) (EC 1.1.1.86), encoded by mmp0654.

Transport, extracellular
- H [cytosol] + Phosphate [cytosol] + ADP [cytosol] + 4 Na [extracellular space] <=> H2O [cytosol] + ATP [cytosol] + 4 Na [cytosol]. ATP synthase:Sodium utilizing (EC 3.6.1.15, 3.6.1.3, 3.6.1.5), encoded by mmp1038 and mmp1039 and mmp1040 and mmp1041 and mmp1042 and mmp1043 and mmp1044 and mmp1045 and mmp1046.